One subsystem of 1018_or_mb1_mdr_rdr_dp_mb2_lib_bz_fix (JorgeAEP/JorgeEspejel_MasterThesis), a genome-scale metabolic model of an organism or community that the file does not name: 5 reactions and 9 genes.
The model file names no subsystems; reactions are grouped by the subsystem or pathway that their identifiers have in BiGG, VMH, KEGG or MetaCyc, so a group may be only a fragment of its pathway.

- L 4 Hydroxyglutamate semialdehyde + H2O + NAD+ <-> L erythro 4 Hydroxyglutamate + 2 H+ + NADH in the cytosol. 4HGLSD (EC 1.2.1.88), no gene assigned.
- Dehydroglycine + H2O + H+ -> Glyoxylate + Ammonium in the cytosol. Dehydroglycine Hydratase, spontaneous (no gene).
- 2 Glyoxylate + H+ -> 2-Hydroxy-3-oxopropanoate + CO2 in the cytosol. Glyoxalate carboligase (EC 4.1.1.47), encoded by ALHEKM_04255 or ALHEKM_04768.
- Glyoxylate + H+ + NADH -> Glycolate + NAD+ in the cytosol. Glycolate dehydrogenase (NAD) (EC 1.1.1.26, 1.1.1.29, 1.1.1.79), encoded by ALHEKM_01604 or ALHEKM_01651 or ALHEKM_02561 or ALHEKM_02816 or ALHEKM_03387 or ALHEKM_05589.
- Glyoxylate + H+ + NADPH -> Glycolate + NADP+ in the cytosol. Glycolate dehydrogenase (NADP) (EC 1.1.1.79), encoded by ALHEKM_01651 or ALHEKM_02561 or ALHEKM_02816 or ALHEKM_04674 or ALHEKM_05589.

Subsystem: Glyoxylate Metabolism